One subsystem of 2702.462 (emmamglass/bacterialvaginosis_interactions), a genome-scale metabolic model of Gardnerella vaginalis: 3 reactions and 2 genes.
The model file names no subsystems; reactions are grouped by the subsystem or pathway that their identifiers have in BiGG, VMH, KEGG or MetaCyc, so a group may be only a fragment of its pathway.
Identifiers like gva:HMPREF0424_0624 are KEGG genes, often of other species, which seem to stand in for this genome's matching genes.

reaction | equation | compartment | EC | gene rule | PMID
Acetyl-Coa:Phosphate Acetyltransferase | Phosphate + Acetyl-CoA <-> Acetylphosphate + CoA | cytosol | 2.3.1.8 | gva:HMPREF0424_0624 | -
Acetate Kinase (Ec:2.7.2.1) | ATP + Acetate <-> ADP + Acetylphosphate | cytosol | 2.7.2.1, 2.7.2.15 | gva:HMPREF0424_0623 | -
Cysteamine:oxygen oxidoreductase | Cysteamine + O2 <-> H+ + Hypotaurine | cytosol | 1.13.11.19 | - | -

Subsystem: Taurine and hypotaurine metabolism